A KEGG organism pathway
Organism: Mycoplasmopsis synoviae ATCC 25204 (Prokaryotes > Bacteria > Mycoplasmatota > Mycoplasmopsis)
Projected from a reference pathway through KEGG orthologs, so not all of it need apply to this organism.
Only part of this genome's gene assignments is listed here.

Reactions:
* L-Selenocysteine => L-Alanine + Hydrogen selenide. L-Selenocysteine + Reduced acceptor <=> Hydrogen selenide + L-Alanine + Acceptor (R03599, EC 4.4.1.16). Catalysed by cysteine desulfurase / selenocysteine lyase: VY93_01750.
* L-Selenomethionine => Selenomethionyl-tRNA(Met). ATP + L-Selenomethionine + tRNA(Met) <=> AMP + Diphosphate + Selenomethionyl-tRNA(Met) (R04773, EC 6.1.1.10). Catalysed by methionyl-tRNA synthetase: VY93_01655.
* Selenite => Hydrogen selenide. Hydrogen selenide + 3 NADP+ + 3 H2O <=> Selenite + 3 NADPH + 5 H+ (R03596, EC 1.8.1.9). Catalysed by thioredoxin reductase (NADPH): VY93_03270.
* Methylselenic acid => Methaneselenol. 2 NADPH + 2 H+ + Methylselenic acid <=> 2 NADP+ + 2 H2O + Methaneselenol (R09372, EC 1.8.1.9). Catalysed by thioredoxin reductase (NADPH): VY93_03270.

Name of this pathway: Selenocompound metabolism - Mycoplasmopsis synoviae ATCC 25204
KEGG pathway mso00450
Class: Metabolism > Metabolism of other amino acids
